One subsystem of AGORA2 Escherichia coli O7 K1 str CE10, a genome-scale metabolic model of Escherichia coli O7 K1 str CE10, version 2.01: 4 reactions and 3 genes.

- Dimethylallyl diphosphate + Isopentenyl diphosphate → Geranyl diphosphate + Diphosphate in the cytosol. Dimethylallyltranstransferase (EC 2.5.1.1), encoded by CE10_RS02035 and CE10_RS19245 and unknown genes. Rhea 22411; KEGG R01658; MetaNetX MNXR97512.
- Geranyl diphosphate + Isopentenyl diphosphate → Farnesyl diphosphate + Diphosphate in the cytosol. Geranyltranstransferase (EC 2.5.1.10), encoded by CE10_RS02035 and unknown gene and CE10_RS19245 and unknown gene. Rhea 19364; KEGG R02003; MetaNetX MNXR99634.
- Farnesyl diphosphate + Isopentenyl diphosphate → 2-trans,6-trans,10-trans-geranylgeranyl diphosphate(3-) + Diphosphate in the cytosol. Farnesyltranstransferase (EC 2.5.1.29), encoded by CE10_RS19245. MetaNetX MNXR55435.
- Farnesyl diphosphate + Isopentenyl diphosphate → Diphosphate + trans,trans,cis-Geranylgeranyl diphosphate in the cytosol. Farnesyltranstransferase (Trans, Trans, Cis-Geranylgeranyl Diphosphate-Generating) (EC 2.5.1.-), encoded by CE10_RS00930. MetaNetX MNXR99666.

Genes: CE10_RS02035, CE10_RS19245, CE10_RS00930

Subsystem: Cholesterol metabolism